# Ubiquinone and other terpenoid-quinone biosynthesis - Pseudarthrobacter sp. NIBRBAC000502770
KEGG pathway psnb00130
Organism: Pseudarthrobacter sp. NIBRBAC000502770 (Prokaryotes > Bacteria > Actinomycetota > Pseudarthrobacter)
Genes are placed on KEGG's reference pathway by orthology. The organism may not use every step.
Only part of this genome's gene assignments is listed here.
Class: Metabolism > Metabolism of cofactors and vitamins

Reactions:
- Isochorismate => 2-Succinyl-5-enolpyruvyl-6-hydroxy-3-cyclohexene-1-carboxylate. Isochorismate + 2-Oxoglutarate <=> 2-Succinyl-5-enolpyruvyl-6-hydroxy-3-cyclohexene-1-carboxylate + CO2 (R08165, EC 2.2.1.9). Catalysed by 2-succinyl-5-enolpyruvyl-6-hydroxy-3-cyclohexene-1-carboxylate synthase: menD (NIBR502770_13175).
